One subsystem of Pseudomonas aeruginosa PA14 (Biobuilder-ai/coculture_Bmeg_Paer), a genome-scale metabolic model of Pseudomonas aeruginosa UCBPP-PA14: 1 reaction.
The model file names no subsystems; reactions are grouped by the subsystem or pathway that their identifiers have in BiGG, VMH, KEGG or MetaCyc, so a group may be only a fragment of its pathway.

Boundary reactions, extracellular space, closed by default: Phenylacetic acid.

Subsystem: Transport, extracellular